One subsystem of Path2Models BMID000000141537, a genome-scale metabolic model of Penicillium chrysogenum (strain ATCC 28089 / DSM 1075 / Wisconsin 54-1255): 7 reactions and 14 genes.
The model assigns no subsystems; reactions are grouped by the KEGG pathway of their KEGG reaction, so a group may be only a fragment of its pathway. Arrows are two-way because the pipeline did not curate directions.

1. R05351, EC 1.1.1.-
   H(+) + NADH(2-) + acetyl-CoA(4-) <-> CoA + oxirane + NAD(+)  (intracellular)
   Genes: Pc21g09380

2. trans-3-Chloro-2-propene-1-ol:NAD+ oxidoreductase, EC 1.1.1.1
   H(+) + NADH(2-) + trans-3-Chloroallyl aldehyde <-> 3-chloroprop-2-en-1-ol + NAD(+)  (intracellular)
   Genes: Pc12g07100 or Pc12g13440 or Pc16g06960 or Pc21g19580 or Pc21g22820 or Pc22g25070

3. cis-3-chloro-2-propene-1-ol:NAD+ oxidoreductase, EC 1.1.1.1
   H(+) + NADH(2-) + cis-3-Chloroallyl aldehyde <-> cis-3-chloroprop-2-en-1-ol + NAD(+)  (intracellular)
   Genes: Pc12g07100 or Pc12g13440 or Pc16g06960 or Pc21g19580 or Pc21g22820 or Pc22g25070

4. Chloroacetaldehyde:NAD+ oxidoreductase, EC 1.2.1.-, 1.2.1.3
   2 H(+) + NADH(2-) + chloroacetate <-> chloroacetaldehyde + H2O + NAD(+)  (intracellular)
   Genes: Pc06g00180 or Pc21g22810 or Pc22g24860

5. Chloroacetic acid halidohydrolase, EC 3.8.1.10, 3.8.1.2, 3.8.1.3, 3.8.1.9
   H(+) + glycolate + Cl(-) <-> chloroacetate + H2O  (intracellular)
   Genes: Pc13g05190 or Pc20g14890 or Pc22g05490 or Pc22g17150

6. R05237, EC 1.2.1.3
   H2O + trans-3-Chloroallyl aldehyde <-> 2 H(+) + 3-chloroacrylate  (intracellular)
   Genes: Pc06g00180 or Pc21g22810 or Pc22g24860

7. R05238, EC 1.2.1.3
   H2O + cis-3-Chloroallyl aldehyde <-> 2 H(+) + cis-3-Chloroacrylic acid  (intracellular)
   Genes: Pc06g00180 or Pc21g22810 or Pc22g24860

Subsystem: Chloroalkane and chloroalkene degradation